One subsystem of Diaphorobacter-nitroreducens (paromita98/RECONSTRUCTION-OF-GENOME-SCALE-METABOLIC-MODEL), a genome-scale metabolic model of Diaphorobacter nitroreducens: 62 reactions and 9 genes.

reaction | equation | compartment | EC | gene rule | PMID
ATP:L-aspartate 4-phosphotransferase | ATP + L-Aspartate ⇌ ADP + 4-Phospho-L-aspartate | cytosol | 2.7.2.4 | NZ_CP016278_1_603804_605039 | -
L-Aspartate-4-semialdehyde:NADP+ oxidoreductase (phosphorylating) | Phosphate + NADP + L-Aspartate4-semialdehyde ⇌ H+ + NADPH + 4-Phospho-L-aspartate | cytosol | 1.2.1.11 | NZ_CP016278_1_189354_188239 | -
Succinyl-CoA:acetyl-CoA C-acyltransferase | CoA + 3-Oxoadipyl-CoA → Acetyl-CoA + Succinyl-CoA | cytosol | 2.3.1.9, 2.3.1.16 | NZ_CP016278_1_1199735_1200904 or NZ_CP016278_1_824498_825670 | -
acetyl-CoA:propanoyl-CoA 2-C-acetyltransferase | Acetyl-CoA + Propionyl-CoA ⇌ CoA + 2-Methylacetoacetyl-CoA | cytosol | 2.3.1.9, 2.3.1.16 | NZ_CP016278_1_1199735_1200904 or NZ_CP016278_1_824498_825670 | -
butanoyl-CoA:acetyl-CoA C-butanoyltransferase | Acetyl-CoA + Butyryl-CoA ⇌ CoA + 3-Oxohexanoyl-CoA | cytosol | 2.3.1.9, 2.3.1.16 | NZ_CP016278_1_1199735_1200904 or NZ_CP016278_1_824498_825670 | -
(S)-Hydroxyhexanoyl-CoA:NAD+ oxidoreductase | NAD + (S)-Hydroxyhexanoyl-CoA ⇌ H+ + NADH + 3-Oxohexanoyl-CoA | cytosol | 1.1.1.35 | NZ_CP016278_1_3775333_3777411 or NZ_CP016278_1_683472_685577 | -
Octanoyl-CoA:acetyl-CoA C-acyltransferase | Acetyl-CoA + Octanoyl-CoA ⇌ CoA + 3-Oxodecanoyl-CoA | cytosol | 2.3.1.9, 2.3.1.16 | NZ_CP016278_1_1199735_1200904 or NZ_CP016278_1_824498_825670 | -
(S)-Hydroxydecanoyl-CoA:NAD+ oxidoreductase | NAD + (S)-Hydroxydecanoyl-CoA ⇌ H+ + NADH + 3-Oxodecanoyl-CoA | cytosol | 1.1.1.35 | NZ_CP016278_1_3775333_3777411 or NZ_CP016278_1_683472_685577 | -
myristoyl-CoA:acetylCoA C-myristoyltransferase | Acetyl-CoA + Myristoyl-CoA ⇌ CoA + 3-Oxopalmitoyl-CoA | cytosol | 2.3.1.9, 2.3.1.16 | NZ_CP016278_1_1199735_1200904 or NZ_CP016278_1_824498_825670 | -
(S)-3-Hydroxyhexadecanoyl-CoA:NAD+ oxidoreductase | NAD + (S)-3-Hydroxyhexadecanoyl-CoA ⇌ H+ + NADH + 3-Oxopalmitoyl-CoA | cytosol | 1.1.1.35 | NZ_CP016278_1_3775333_3777411 or NZ_CP016278_1_683472_685577 | -
Decanoyl-CoA:acetyl-CoA C-acyltransferase | Acetyl-CoA + Decanoyl-CoA ⇌ CoA + 3-Oxododecanoyl-CoA | cytosol | 2.3.1.9, 2.3.1.16 | NZ_CP016278_1_1199735_1200904 or NZ_CP016278_1_824498_825670 | -
(S)-3-Hydroxydodecanoyl-CoA:NAD+ oxidoreductase | NAD + (S)-3-Hydroxydodecanoyl-CoA ⇌ H+ + NADH + 3-Oxododecanoyl-CoA | cytosol | 1.1.1.35 | NZ_CP016278_1_3775333_3777411 or NZ_CP016278_1_683472_685577 | -
Hexanoyl-CoA:acetyl-CoA C-acyltransferase | Acetyl-CoA + Hexanoyl-CoA ⇌ CoA + 3-Oxooctanoyl-CoA | cytosol | 2.3.1.9, 2.3.1.16 | NZ_CP016278_1_1199735_1200904 or NZ_CP016278_1_824498_825670 | -
(S)-Hydroxyoctanoyl-CoA:NAD+ oxidoreductase | NAD + (S)-Hydroxyoctanoyl-CoA ⇌ H+ + NADH + 3-Oxooctanoyl-CoA | cytosol | 1.1.1.35 | NZ_CP016278_1_3775333_3777411 or NZ_CP016278_1_683472_685577 | -
rxn03796 | CoA + Benzoyl acetyl-CoA ⇌ H+ + Acetyl-CoA + Benzoyl-CoA | cytosol | 2.3.1.9, 2.3.1.16 | NZ_CP016278_1_1199735_1200904 or NZ_CP016278_1_824498_825670 | -
Acyl-CoA:acetyl-CoA C-acyltransferase | Acetyl-CoA + Acyl-CoA ⇌ CoA + 3-Oxoacyl-CoA | cytosol | 2.3.1.9, 2.3.1.16 | NZ_CP016278_1_1199735_1200904 or NZ_CP016278_1_824498_825670 | -
(3S)-3-Hydroxyacyl-CoA:NAD+ oxidoreductase | NAD + (S)-3-Hydroxyacyl-CoA ⇌ H+ + NADH + 3-Oxoacyl-CoA | cytosol | 1.1.1.35 | NZ_CP016278_1_3775333_3777411 or NZ_CP016278_1_683472_685577 | -
Lauroyl-CoA:acetyl-CoA C-acyltransferase | Acetyl-CoA + Lauroyl-CoA ⇌ CoA + 3-Oxotetradecanoyl-CoA | cytosol | 2.3.1.9, 2.3.1.16 | NZ_CP016278_1_1199735_1200904 or NZ_CP016278_1_824498_825670 | -
(S)-3-Hydroxytetradecanoyl-CoA:NAD+ oxidoreductase | H+ + NADH + 3-Oxotetradecanoyl-CoA → NAD + (S)-3-Hydroxytetradecanoyl-CoA | cytosol | 1.1.1.35 | NZ_CP016278_1_3775333_3777411 or NZ_CP016278_1_683472_685577 | -
(S)-3-Hydroxytetradecanoyl-CoA hydro-lyase | (S)-3-Hydroxytetradecanoyl-CoA ⇌ H2O + (2E)-Tetradecenoyl-CoA | cytosol | 4.2.1.17 | NZ_CP016278_1_3775399_3777378 or NZ_CP016278_1_683529_685577 | -
rxn07681 | Acetyl-CoA + OPC6-CoA ⇌ CoA + 3-Oxo-OPC8-CoA | cytosol | 2.3.1.9, 2.3.1.16 | NZ_CP016278_1_1199735_1200904 or NZ_CP016278_1_824498_825670 | -
rxn07680 | NAD + 3-Hydroxy-OPC8-CoA ⇌ H+ + NADH + 3-Oxo-OPC8-CoA | cytosol | 1.1.1.35 | NZ_CP016278_1_3775333_3777411 or NZ_CP016278_1_683472_685577 | -
rxn07685 | Acetyl-CoA + OPC4-CoA ⇌ CoA + 3-Oxo-OPC6-CoA | cytosol | 2.3.1.9, 2.3.1.16 | NZ_CP016278_1_1199735_1200904 or NZ_CP016278_1_824498_825670 | -
rxn07684 | NAD + 3-Hydroxy-OPC6-CoA ⇌ H+ + NADH + 3-Oxo-OPC6-CoA | cytosol | 1.1.1.35 | NZ_CP016278_1_3775333_3777411 or NZ_CP016278_1_683472_685577 | -
rxn07689 | Acetyl-CoA + (+)-7-Isojasmonic acid CoA ⇌ CoA + 3-Oxo-OPC4-CoA | cytosol | 2.3.1.9, 2.3.1.16 | NZ_CP016278_1_1199735_1200904 or NZ_CP016278_1_824498_825670 | -
rxn07688 | NAD + 3-Hydroxy-OPC4-CoA ⇌ H+ + NADH + 3-Oxo-OPC4-CoA | cytosol | 1.1.1.35 | NZ_CP016278_1_3775333_3777411 or NZ_CP016278_1_683472_685577 | -
rxn07727 | Acetyl-CoA + (4Z,7Z,10Z,13Z,16Z,19Z)-Docosahexaenoyl-CoA ⇌ CoA + (6Z,9Z,12Z,15Z,18Z,21Z)-3-Oxotetracosahexa-6,9,12,15,18,21-enoyl-CoA | cytosol | 2.3.1.9, 2.3.1.16 | NZ_CP016278_1_1199735_1200904 or NZ_CP016278_1_824498_825670 | -
rxn07743 | Acetyl-CoA + (4Z,7Z,10Z,13Z,16Z)-Docosapentaenoyl-CoA ⇌ CoA + (6Z,9Z,12Z,15Z,18Z)-3-Oxotetracosapenta-6,9,12,15,18-enoyl-CoA | cytosol | 2.3.1.9, 2.3.1.16 | NZ_CP016278_1_1199735_1200904 or NZ_CP016278_1_824498_825670 | -
7-methyl-3-oxo-6-octenoyl-CoA:acetyl-CoA C-acyltransferase | CoA + 7-Methyl-3-oxo-6-octenoyl-CoA ⇌ Acetyl-CoA + 5-Methylhex-4-enoyl-CoA | cytosol | 2.3.1.9, 2.3.1.16 | NZ_CP016278_1_1199735_1200904 or NZ_CP016278_1_824498_825670 | -
3-methylcrotonyl-CoA:acetyl-CoA C-acyltransferase | CoA + 5-Methyl-3-oxo-4-hexenoyl-CoA ⇌ H+ + Acetyl-CoA + Dimethylacryloyl-CoA | cytosol | 2.3.1.9, 2.3.1.16 | NZ_CP016278_1_1199735_1200904 or NZ_CP016278_1_824498_825670 | -
3-Hydroxyisopentyl-CoA hydro-lyase | 3-Hydroxyisovaleryl-CoA ⇌ H2O + H+ + Dimethylacryloyl-CoA | cytosol | 4.2.1.17 | NZ_CP016278_1_3775399_3777378 or NZ_CP016278_1_683529_685577 | -
(S)-3-Hydroxybutanoyl-CoA:NAD+ oxidoreductase | NAD + (S)-3-Hydroxybutyryl-CoA ⇌ H+ + NADH + Acetoacetyl-CoA | cytosol | 1.1.1.35 | NZ_CP016278_1_3775333_3777411 or NZ_CP016278_1_683472_685577 | -
3-Hydroxypropionyl-CoA hydro-lyase | 3-Hydroxypropanoyl-CoA ⇌ H2O + Acrylyl-CoA | cytosol | 4.2.1.17 | NZ_CP016278_1_3775399_3777378 or NZ_CP016278_1_683529_685577 | -
(S)-3-Hydroxydodecanoyl-CoA hydro-lyase | (S)-3-Hydroxydodecanoyl-CoA ⇌ H2O + (2E)-Dodecenoyl-CoA | cytosol | 4.2.1.17 | NZ_CP016278_1_3775399_3777378 or NZ_CP016278_1_683529_685577 | -
(2S,3S)-3-Hydroxy-2-methylbutanoyl-CoA hydro-liase | 2-methyl-3-hydroxy-butyryl-CoA ⇌ H2O + Tiglyl-CoA | cytosol | 4.2.1.17 | NZ_CP016278_1_3775399_3777378 or NZ_CP016278_1_683529_685577 | -
Enoyl-CoA-hydratase-1 | H2O + H+ + Tiglyl-CoA ⇌ 3-Hydroxy-2-methyl-butyryl-CoA | cytosol | 4.2.1.17 | NZ_CP016278_1_3775399_3777378 or NZ_CP016278_1_683529_685577 | -
(S)-3-Hydroxyisobutyryl-CoA hydro-lyase | H2O + Methacrylyl-CoA ⇌ (S)-3-Hydroxyisobutyryl-CoA | cytosol | 4.2.1.17 | NZ_CP016278_1_3775399_3777378 or NZ_CP016278_1_683529_685577 | -
(S)-3-Hydroxyhexadecanoyl-CoA hydro-lyase | (S)-3-Hydroxyhexadecanoyl-CoA ⇌ H2O + (2E)-Hexadecenoyl-CoA | cytosol | 4.2.1.17 | NZ_CP016278_1_3775399_3777378 or NZ_CP016278_1_683529_685577 | -
(S)-Hydroxydecanoyl-CoA hydro-lyase | (S)-Hydroxydecanoyl-CoA ⇌ H2O + (2E)-Decenoyl-CoA | cytosol | 4.2.1.17 | NZ_CP016278_1_3775399_3777378 or NZ_CP016278_1_683529_685577 | -
(S)-Hydroxyoctanoyl-CoA hydro-lyase | (S)-Hydroxyoctanoyl-CoA ⇌ H2O + (2E)-Octenoyl-CoA | cytosol | 4.2.1.17 | NZ_CP016278_1_3775399_3777378 or NZ_CP016278_1_683529_685577 | -
(S)-Hydroxyhexanoyl-CoA hydro-lyase | (S)-Hydroxyhexanoyl-CoA ⇌ H2O + (2E)-Hexenoyl-CoA | cytosol | 4.2.1.17 | NZ_CP016278_1_3775399_3777378 or NZ_CP016278_1_683529_685577 | -
3alpha,7alpha,24-trihydroxy-5beta-cholestanoyl-CoA:NAD+ oxidoreductase | NAD + 3alpha,7alpha,24-Trihydroxy-5beta-cholestanoyl-CoA ⇌ H+ + NADH + 3alpha,7alpha-Dihydroxy-5beta-24-oxocholestanoyl-CoA | cytosol | 1.1.1.35 | NZ_CP016278_1_3775333_3777411 or NZ_CP016278_1_683472_685577 | -
acetyl-CoA C-acyltransferase, putative / 3-ketoacyl-CoA thiolase, putative | CoA + 3alpha,7alpha-Dihydroxy-5beta-24-oxocholestanoyl-CoA → Propionyl-CoA + Chenodeoxyglycocholoyl-CoA | cytosol | 2.3.1.9, 2.3.1.16 | NZ_CP016278_1_1199735_1200904 or NZ_CP016278_1_824498_825670 | -
3alpha,7alpha,12alpha,24-tetrahydroxy-5beta-cholestanoyl-CoA:NAD+ oxidoreductase | NAD + 3alpha,7alpha,12alpha,24-Tetrahydroxy-5beta-cholestanoyl-CoA ⇌ H+ + NADH + 3alpha,7alpha,12alpha-Trihydroxy-5beta-24-oxocholestanoyl-CoA | cytosol | 1.1.1.35 | NZ_CP016278_1_3775333_3777411 or NZ_CP016278_1_683472_685577 | -
3alpha,7alpha,12alpha,24-tetrahydroxy-5beta-cholestanoyl-CoA:NAD+ oxidoreductase | NAD + (24R,25R)-3alpha,7alpha,12alpha,24-Tetrahydroxy-5beta-cholestan-26- oyl-CoA ⇌ H+ + NADH + 3alpha,7alpha,12alpha-Trihydroxy-5beta-24-oxocholestanoyl-CoA | cytosol | 1.1.1.35 | NZ_CP016278_1_3775333_3777411 or NZ_CP016278_1_683472_685577 | -
(3S)-3-Hydroxyacyl-CoA:NAD+ oxidoreductase | NAD + (Hydroxymethylphenyl)succinyl-CoA ⇌ H+ + NADH + Benzoylsuccinyl-CoA | cytosol | 1.1.1.35 | NZ_CP016278_1_3775333_3777411 or NZ_CP016278_1_683472_685577 | -
cis-2-Methyl-5-isopropylhexa-2,5-dienoyl-CoA hydro-lyase | H2O + cis-2-Methyl-5-isopropylhexa-2,5-dienoyl-CoA ⇌ 3-Hydroxy-2,6-dimethyl-5-methylene-heptanoyl-CoA | cytosol | 4.2.1.17 | NZ_CP016278_1_3775399_3777378 or NZ_CP016278_1_683529_685577 | -
trans-2-Methyl-5-isopropylhexa-2,5-dienoyl-CoA hydro-lyase | H2O + trans-2-Methyl-5-isopropylhexa-2,5-dienoyl-CoA ⇌ 3-Hydroxy-2,6-dimethyl-5-methylene-heptanoyl-CoA | cytosol | 4.2.1.17 | NZ_CP016278_1_3775399_3777378 or NZ_CP016278_1_683529_685577 | -
(S)-3-hydroxyacyl-CoA:NAD+ oxidoreductase | H+ + NADH + 3-Oxoadipyl-CoA → NAD + (3S)-3-Hydroxyadipyl-CoA | cytosol | 1.1.1.35 | NZ_CP016278_1_3775333_3777411 or NZ_CP016278_1_683472_685577 | -
(3S)-3-hydroxyacyl-CoA hydro-lyase | H2O + 5-Carboxy-2-pentenoyl-CoA ⇌ H+ + (3S)-3-Hydroxyadipyl-CoA | cytosol | 4.2.1.17 | NZ_CP016278_1_3775399_3777378 or NZ_CP016278_1_683529_685577 | -
(3S)-3-Hydroxyacyl-CoA hydro-lyase | (S)-3-Hydroxyacyl-CoA ⇌ H2O + trans-2-Enoyl-CoA | cytosol | 4.2.1.17 | NZ_CP016278_1_3775399_3777378 or NZ_CP016278_1_683529_685577 | -
(3R)-3-Hydroxyacyl-CoA hydro-lyase | (R)-3-Hydroxyacyl-CoA ⇌ H2O + cis-2,3-Dehydroacyl-CoA | cytosol | 4.2.1.17 | NZ_CP016278_1_3775399_3777378 or NZ_CP016278_1_683529_685577 | -
rxn07679 | 3-Hydroxy-OPC8-CoA ⇌ H2O + trans-2-Enoyl-OPC8-CoA | cytosol | 4.2.1.17 | NZ_CP016278_1_3775399_3777378 or NZ_CP016278_1_683529_685577 | -
rxn07683 | 3-Hydroxy-OPC6-CoA ⇌ H2O + trans-2-Enoyl-OPC6-CoA | cytosol | 4.2.1.17 | NZ_CP016278_1_3775399_3777378 or NZ_CP016278_1_683529_685577 | -
rxn07687 | 3-Hydroxy-OPC4-CoA ⇌ H2O + trans-2-Enoyl-OPC4-CoA | cytosol | 4.2.1.17 | NZ_CP016278_1_3775399_3777378 or NZ_CP016278_1_683529_685577 | -
3-hydroxy-5-methylhex-4-enoyl-CoA hydro-lyase | H2O + (2E)-5-Methylhexa-2,4-dienoyl-CoA ⇌ 3-Hydroxy-5-methylhex-4-enoyl-CoA | cytosol | 4.2.1.17 | NZ_CP016278_1_3775399_3777378 or NZ_CP016278_1_683529_685577 | -
3-hydroxy-5-methylhex-4-enoyl-CoA:NAD+ oxidoreductase | NAD + 3-Hydroxy-5-methylhex-4-enoyl-CoA ⇌ H+ + NADH + 5-Methyl-3-oxo-4-hexenoyl-CoA | cytosol | 1.1.1.35 | NZ_CP016278_1_3775333_3777411 or NZ_CP016278_1_683472_685577 | -
3-hydroxyacyl-CoA dehydratase (3-hydroxyoctadecanoyl-CoA) | (S)-3-Hydroxyoctadecanoyl-CoA ⇌ H2O + (2E)-Octadecenoyl-CoA | cytosol | 4.2.1.17 | NZ_CP016278_1_3775399_3777378 or NZ_CP016278_1_683529_685577 | -
3-hydroxyacyl-CoA dehydrogenase (3-oxooctadecanoyl-CoA) | NAD + (S)-3-Hydroxyoctadecanoyl-CoA → H+ + NADH + 3-Oxostearoyl-CoA | cytosol | 1.1.1.35 | NZ_CP016278_1_3775333_3777411 or NZ_CP016278_1_683472_685577 | -
3-ketoacyl-CoA thiolase | CoA + 3-Oxostearoyl-CoA → H+ + Acetyl-CoA + Palmitoyl-CoA | cytosol | 2.3.1.9, 2.3.1.16 | NZ_CP016278_1_1199735_1200904 or NZ_CP016278_1_824498_825670 | -
Enoyl-CoA hydratase | H2O + H+ + Methacrylyl-CoA ⇌ 3-Hydroxyisobutyryl-CoA | cytosol | 4.2.1.17 | NZ_CP016278_1_3775399_3777378 or NZ_CP016278_1_683529_685577 | -
3-Hydroxy-2-methylpropanoate:NAD+ oxidoreductase | NAD + (2R)-3-hydroxy-2-methylpropanoate ⇌ H+ + NADH + (2S)-2-methyl-3-oxopropanoate | cytosol | 1.1.1.35 | NZ_CP016278_1_3775333_3777411 or NZ_CP016278_1_683472_685577 or NZ_CP016278_1_1116333_1117208 | -

Genes: NZ_CP016278_1_603804_605039, NZ_CP016278_1_1199735_1200904, NZ_CP016278_1_824498_825670, NZ_CP016278_1_3775333_3777411, NZ_CP016278_1_683472_685577, NZ_CP016278_1_189354_188239, NZ_CP016278_1_3775399_3777378, NZ_CP016278_1_683529_685577, NZ_CP016278_1_1116333_1117208

Subsystem: platensimycin biosynthesis